One subsystem of Stanieria-Cyanosphaera (paromita98/RECONSTRUCTION-OF-GENOME-SCALE-METABOLIC-MODEL), a genome-scale metabolic model of Stanieria cyanosphaera: 7 reactions and 1 gene.

- H2O + NAD + L-Glutamate5-semialdehyde -> 2 H+ + NADH + L-Glutamate in the cytosol. L-Glutamate 5-semialdehyde:NAD+ oxidoreductase (EC 1.2.1.88, 1.5.1.12), encoded by NC_019748_1_2866264_2867790.
- L-Glutamate5-semialdehyde -> H2O + H+ + 1-Pyrroline-5-carboxylate in the cytosol. L-glutamate 5-semialdehyde dehydratase (spontaneous), no gene assigned.
- 2 H2O + NAD + 1-Pyrroline-5-carboxylate -> H+ + NADH + L-Glutamate in the cytosol. (S)-1-pyrroline-5-carboxylate:NAD+ oxidoreductase (EC 1.2.1.88, 1.5.1.12), encoded by NC_019748_1_2866264_2867790.
- 2 H2O + NADP + 1-Pyrroline-5-carboxylate -> H+ + L-Glutamate + NADPH in the cytosol. (S)-1-pyrroline-5-carboxylate:NADP+ oxidoreductase (EC 1.2.1.88, 1.5.1.12), encoded by NC_019748_1_2866264_2867790.
- 2 H2O + NAD + 3-Hydroxy-L-1-pyrroline-5-carboxylate <-> H+ + NADH + 4-Hydroxy-L-glutamate in the cytosol. L-1-Pyrroline-3-hydroxy-5-carboxylate:NAD+ oxidoreductase (EC 1.2.1.88, 1.5.1.12), encoded by NC_019748_1_2866264_2867790.
- 2 H2O + NADP + 3-Hydroxy-L-1-pyrroline-5-carboxylate <-> H+ + NADPH + 4-Hydroxy-L-glutamate in the cytosol. L-1-Pyrroline-3-hydroxy-5-carboxylate:NADP+ oxidoreductase (EC 1.2.1.88, 1.5.1.12), encoded by NC_019748_1_2866264_2867790.
- 2 H+ + NADH + 4-Hydroxy-L-glutamate <-> H2O + NAD + L-4-Hydroxyglutamatesemialdehyde in the cytosol. L-erythro-4-Hydroxyglutamate:NAD+ oxidoreductase (EC 1.2.1.88, 1.5.1.12), encoded by NC_019748_1_2866264_2867790.

Subsystem: ethylene biosynthesis II (microbes)